One subsystem of AGORA2 Clostridium botulinum F str Langeland, a genome-scale metabolic model of Clostridium botulinum F str Langeland, version 2.01: 3 reactions and 2 genes.

1. alpha,beta-Dihydroxyethyl-TPP:formaldehyde glycolaldehydetransferase
   alpha,beta-Dihydroxyethyl-ThDP + formaldehyde ⇌ glycerone + proton + Thiamine diphosphate  (cytosol)
   Genes: WP_041173220.1

2. D-Xylulose-5-phosphate:formaldehyde glycolaldehydetransferase
   formaldehyde + D-xylulose 5-phosphate(2-) ⇌ glycerone + Glyceraldehyde 3-phosphate  (cytosol)
   Genes: WP_041173220.1

3. 5,10-Methylenetetrahydromethanopterin: NADP+ Oxidoreductase
   5,10-Methylenetetrahydromethanopterin + Nicotinamide adenine dinucleotide phosphate ⇌ 5,10-Methenyl-5,6,7,8-tetrahydromethanopterin + Nicotinamide adenine dinucleotide phosphate - reduced  (cytosol)
   Genes: WP_012100372.1

Subsystem: Methane metabolism